A KEGG organism pathway
Organism: Zymomonas mobilis subsp. mobilis NRRL B-12526 (Prokaryotes > Bacteria > Alphaproteobacteria > Zymomonas)
Projected from a reference pathway through KEGG orthologs, so not all of it need apply to this organism.

Reaction sequence 1
Step 1: 5-Phospho-alpha-D-ribose 1-diphosphate + L-Glutamine => 5-Phosphoribosylamine. 5-Phosphoribosylamine + Diphosphate + L-Glutamate <=> L-Glutamine + 5-Phospho-alpha-D-ribose 1-diphosphate + H2O (R01072, EC 2.4.2.14). Catalysed by amidophosphoribosyltransferase: purF (A254_01599).
Step 2: 5-Phosphoribosylamine => 5'-Phosphoribosylglycinamide. ATP + 5-Phosphoribosylamine + Glycine <=> ADP + Orthophosphate + 5'-Phosphoribosylglycinamide (R04144, EC 6.3.4.13). Catalysed by phosphoribosylamine---glycine ligase: purD (A254_00951).
Step 3: 5'-Phosphoribosylglycinamide => 5'-Phosphoribosyl-N-formylglycinamide. 10-Formyltetrahydrofolate + 5'-Phosphoribosylglycinamide <=> Tetrahydrofolate + 5'-Phosphoribosyl-N-formylglycinamide (R04325, EC 2.1.2.2). Catalysed by phosphoribosylglycinamide formyltransferase 1: purN (A254_00581).
Step 4: 5'-Phosphoribosyl-N-formylglycinamide => 2-(Formamido)-N1-(5'-phosphoribosyl)acetamidine. ATP + 5'-Phosphoribosyl-N-formylglycinamide + L-Glutamine + H2O <=> ADP + Orthophosphate + 2-(Formamido)-N1-(5'-phosphoribosyl)acetamidine + L-Glutamate (R04463, EC 6.3.5.3). Catalysed by phosphoribosylformylglycinamidine synthase subunit PurS: yexA (A254_01618); phosphoribosylformylglycinamidine synthase subunit PurQ / glutaminase: purQ (A254_01617); phosphoribosylformylglycinamidine synthase subunit PurL: purL (A254_00482).
Step 5: 2-(Formamido)-N1-(5'-phosphoribosyl)acetamidine => Aminoimidazole ribotide. ATP + 2-(Formamido)-N1-(5'-phosphoribosyl)acetamidine <=> ADP + Orthophosphate + Aminoimidazole ribotide (R04208, EC 6.3.3.1). Catalysed by phosphoribosylformylglycinamidine cyclo-ligase: purM (A254_00580).
Step 6: Aminoimidazole ribotide => 5-Carboxyamino-1-(5-phospho-D-ribosyl)imidazole. ATP + Aminoimidazole ribotide + HCO3- <=> ADP + Orthophosphate + 5-Carboxyamino-1-(5-phospho-D-ribosyl)imidazole (R07404, EC 6.3.4.18). Catalysed by 5-(carboxyamino)imidazole ribonucleotide synthase: purK (A254_01708).
Step 7: 5-Carboxyamino-1-(5-phospho-D-ribosyl)imidazole <=> 1-(5-Phospho-D-ribosyl)-5-amino-4-imidazolecarboxylate (R07405, EC 5.4.99.18). Catalysed by 5-(carboxyamino)imidazole ribonucleotide mutase: purE (A254_01709).
Step 8: 1-(5-Phospho-D-ribosyl)-5-amino-4-imidazolecarboxylate <=> 1-(5'-Phosphoribosyl)-5-amino-4-(N-succinocarboxamide)-imidazole. ATP + 1-(5-Phospho-D-ribosyl)-5-amino-4-imidazolecarboxylate + L-Aspartate <=> ADP + Orthophosphate + 1-(5'-Phosphoribosyl)-5-amino-4-(N-succinocarboxamide)-imidazole (R04591, EC 6.3.2.6). Catalysed by phosphoribosylaminoimidazole-succinocarboxamide synthase: purC (A254_00271).
Step 9: 1-(5'-Phosphoribosyl)-5-amino-4-(N-succinocarboxamide)-imidazole <=> 1-(5'-Phosphoribosyl)-5-amino-4-imidazolecarboxamide. 1-(5'-Phosphoribosyl)-5-amino-4-(N-succinocarboxamide)-imidazole <=> Fumarate + 1-(5'-Phosphoribosyl)-5-amino-4-imidazolecarboxamide (R04559, EC 4.3.2.2). Catalysed by adenylosuccinate lyase: purB (A254_00623).
Step 10: 1-(5'-Phosphoribosyl)-5-amino-4-imidazolecarboxamide => 1-(5'-Phosphoribosyl)-5-formamido-4-imidazolecarboxamide. 10-Formyltetrahydrofolate + 1-(5'-Phosphoribosyl)-5-amino-4-imidazolecarboxamide <=> Tetrahydrofolate + 1-(5'-Phosphoribosyl)-5-formamido-4-imidazolecarboxamide (R04560, EC 2.1.2.3). Catalysed by phosphoribosylaminoimidazolecarboxamide formyltransferase / IMP cyclohydrolase: purH (A254_01180).
Step 11: 1-(5'-Phosphoribosyl)-5-formamido-4-imidazolecarboxamide <=> IMP. IMP + H2O <=> 1-(5'-Phosphoribosyl)-5-formamido-4-imidazolecarboxamide (R01127, EC 3.5.4.10). Catalysed by phosphoribosylaminoimidazolecarboxamide formyltransferase / IMP cyclohydrolase: purH.

Reaction sequence 2 (genes listed for only part of it)
Step 1: IMP => Xanthosine 5'-phosphate. IMP + NAD+ + H2O <=> Xanthosine 5'-phosphate + NADH + H+ (R01130, EC 1.1.1.205). Catalysed by IMP dehydrogenase: guaB (A254_00030).
Step 2: Xanthosine 5'-phosphate => GMP. ATP + Xanthosine 5'-phosphate + Ammonia <=> AMP + Diphosphate + GMP (R01230, EC 6.3.5.2). Catalysed by GMP synthase (glutamine-hydrolysing): guaA (A254_00072), A254_01325. Alternatively: ATP + Xanthosine 5'-phosphate + L-Glutamine + H2O <=> AMP + Diphosphate + GMP + L-Glutamate (R01231, EC 6.3.5.2). Catalysed by GMP synthase (glutamine-hydrolysing): guaA, A254_01325.
Step 3: GMP <=> GDP. ATP + GMP <=> ADP + GDP (R00332, EC 2.7.4.8). Catalysed by guanylate kinase: gmk (A254_00833).
Step 4: GDP <=> GTP. Reaction R00330. No gene is listed for this step.

Reaction sequence 3 (genes listed for only part of it)
Step 1: AMP => IMP. Reaction R00181. No gene is listed for this step.
Step 2: IMP => Inosine. IMP + H2O <=> Inosine + Orthophosphate (R01126, EC 3.1.3.5). Catalysed by 5'/3'-nucleotidase: surE (A254_00329).
Step 3: From the substrate of step 1: AMP => Adenosine. AMP + H2O <=> Adenosine + Orthophosphate (R00183, EC 3.1.3.5). Catalysed by 5'/3'-nucleotidase: surE.
Step 4: Adenosine => Inosine. Adenosine + H2O <=> Inosine + Ammonia (R01560, EC 3.5.4.4). Catalysed by adenosine deaminase: A254_00630; purine-nucleoside/S-methyl-5'-thioadenosine phosphorylase / adenosine deaminase: yfiH (A254_01438).
Step 5: Inosine <=> Hypoxanthine. Inosine + Orthophosphate <=> Hypoxanthine + alpha-D-Ribose 1-phosphate (R01863, EC 2.4.2.1). Catalysed by purine-nucleoside/S-methyl-5'-thioadenosine phosphorylase / adenosine deaminase: yfiH.
Step 6: Hypoxanthine => Xanthine. Reaction R01768 or R01769. No gene is listed for this step.
Step 7: Xanthine => Urate. Reaction R02103 or R02107. No gene is listed for this step.

Reaction sequence 4 (genes listed for only part of it)
Step 1: IMP => N6-(1,2-Dicarboxyethyl)-AMP. GTP + IMP + L-Aspartate <=> GDP + Orthophosphate + N6-(1,2-Dicarboxyethyl)-AMP (R01135, EC 6.3.4.4). Catalysed by adenylosuccinate synthase: purA (A254_01473).
Step 2: N6-(1,2-Dicarboxyethyl)-AMP => AMP. N6-(1,2-Dicarboxyethyl)-AMP <=> Fumarate + AMP (R01083, EC 4.3.2.2). Catalysed by adenylosuccinate lyase: purB.
Step 3: AMP <=> ADP. ATP + AMP <=> 2 ADP (R00127, EC 2.7.4.3). Catalysed by adenylate kinase: adk (A254_00733).
Step 4: ADP <=> ATP. Reaction R00331. No gene is listed for this step.

Reaction sequence 5 (genes listed for only part of it)
Step 1: GMP => Guanosine. GMP + H2O <=> Guanosine + Orthophosphate (R01227, EC 3.1.3.5). Catalysed by 5'/3'-nucleotidase: surE.
Step 2: Guanosine <=> Guanine. Guanosine + Orthophosphate <=> Guanine + alpha-D-Ribose 1-phosphate (R02147, EC 2.4.2.1). Catalysed by purine-nucleoside/S-methyl-5'-thioadenosine phosphorylase / adenosine deaminase: yfiH.
Step 3: Guanine => Xanthine. Guanine + H2O <=> Xanthine + Ammonia (R01676, EC 3.5.4.3). Catalysed by guanine deaminase: guaD (A254_00372).
Step 4: Xanthine => Urate. Reaction R02103 or R02107. No gene is listed for this step.

Further reactions
* D-Ribose 5-phosphate => 5-Phospho-alpha-D-ribose 1-diphosphate. ATP + D-Ribose 5-phosphate <=> AMP + 5-Phospho-alpha-D-ribose 1-diphosphate (R01049, EC 2.7.6.1). Catalysed by ribose-phosphate pyrophosphokinase: prs (A254_01628).
* Adenine => Hypoxanthine. Adenine + H2O <=> Hypoxanthine + Ammonia (R01244, EC 3.5.4.2). Catalysed by adenine deaminase: A254_00343.
* dAMP <=> dADP. ATP + dAMP <=> ADP + dADP (R01547, EC 2.7.4.3). Catalysed by adenylate kinase: adk.
* dAMP <=> Deoxyadenosine. dAMP + H2O <=> Deoxyadenosine + Orthophosphate (R02088, EC 3.1.3.5). Catalysed by 5'/3'-nucleotidase: surE.
* Deoxyadenosine => Deoxyinosine. Deoxyadenosine + H2O <=> Deoxyinosine + Ammonia (R02556, EC 3.5.4.4). Catalysed by adenosine deaminase: A254_00630.
* Adenosine <=> Adenine. Adenosine + Orthophosphate <=> Adenine + alpha-D-Ribose 1-phosphate (R01561, EC 2.4.2.1). Catalysed by purine-nucleoside/S-methyl-5'-thioadenosine phosphorylase / adenosine deaminase: yfiH.
* Xanthosine 5'-phosphate => Xanthosine. Xanthosine 5'-phosphate + H2O <=> Xanthosine + Orthophosphate (R02719, EC 3.1.3.5). Catalysed by 5'/3'-nucleotidase: surE.
* ADP => dADP. dADP + Thioredoxin disulfide + H2O <=> Thioredoxin + ADP (R02017, EC 1.17.4.1). Catalysed by ribonucleoside-diphosphate reductase alpha chain: nrdE2 (A254_00283); ribonucleoside-diphosphate reductase beta chain: nrdB (A254_00824).
* ATP => AMP. ATP + H2O <=> AMP + Diphosphate (R00087, EC 3.6.1.9). Catalysed by nucleoside triphosphate diphosphatase: mazG (A254_00231).
* 3',5'-Cyclic AMP => AMP. 3',5'-Cyclic AMP + H2O <=> AMP (R00191, EC 3.1.4.53). Catalysed by 3',5'-cyclic-AMP phosphodiesterase: A254_01098.
* ATP => dATP. ATP + Formate <=> dATP + CO2 + H2O (R11634, EC 1.1.98.6). Catalysed by ribonucleoside-triphosphate reductase (formate): nrdD (A254_00293).
* GDP => dGDP. dGDP + Thioredoxin disulfide + H2O <=> GDP + Thioredoxin (R02019, EC 1.17.4.1). Catalysed by ribonucleoside-diphosphate reductase alpha chain: nrdE2; ribonucleoside-diphosphate reductase beta chain: nrdB.
* dGTP => dGMP. dGTP + H2O <=> dGMP + Diphosphate (R01855, EC 3.6.1.-). Catalysed by XTP/dITP diphosphohydrolase: A254_01193.
* dGMP <=> Deoxyguanosine. dGMP + H2O <=> Deoxyguanosine + Orthophosphate (R01968, EC 3.1.3.5). Catalysed by 5'/3'-nucleotidase: surE.
* dGMP <=> dGDP. ATP + dGMP <=> ADP + dGDP (R02090, EC 2.7.4.8). Catalysed by guanylate kinase: gmk.
* N6-Succino-2-amino-2'-deoxyadenylate => dZMP. N6-Succino-2-amino-2'-deoxyadenylate <=> dZMP + Fumarate (R12851, EC 4.3.2.2). Catalysed by adenylosuccinate lyase: purB.
* dZMP => dZDP. dZMP + ATP <=> dZDP + ADP (R12852, EC 2.7.4.8). Catalysed by guanylate kinase: gmk.
* dGTP => Deoxyguanosine. dGTP + H2O <=> Deoxyguanosine + Triphosphate (R01856, EC 3.1.5.1). Catalysed by dGTPase: dgt (A254_01659), A254_00462.
* GTP => GMP. GTP + H2O <=> GMP + Diphosphate (R00426, EC 3.6.1.9). Catalysed by nucleoside triphosphate diphosphatase: mazG.
* GTP => Guanosine 3'-diphosphate 5'-triphosphate. ATP + GTP <=> AMP + Guanosine 3'-diphosphate 5'-triphosphate (R00429, EC 2.7.6.5). Catalysed by GTP diphosphokinase / guanosine-3',5'-bis(diphosphate) 3'-diphosphatase: rsh (A254_01136).
* Guanosine 3'-diphosphate 5'-triphosphate <=> Guanosine 3',5'-bis(diphosphate). Guanosine 3'-diphosphate 5'-triphosphate + H2O <=> Guanosine 3',5'-bis(diphosphate) + Orthophosphate (R03409, EC 3.6.1.11, 3.6.1.40). Catalysed by exopolyphosphatase / guanosine-5'-triphosphate,3'-diphosphate pyrophosphatase: A254_00576, ppx (A254_00861).
* Guanosine 3',5'-bis(diphosphate) <=> GDP. Guanosine 3',5'-bis(diphosphate) + H2O <=> GDP + Diphosphate (R00336, EC 3.1.7.2). Catalysed by GTP diphosphokinase / guanosine-3',5'-bis(diphosphate) 3'-diphosphatase: rsh.
* GTP => dGTP. GTP + Formate <=> dGTP + CO2 + H2O (R11633, EC 1.1.98.6). Catalysed by ribonucleoside-triphosphate reductase (formate): nrdD.
* ITP => IMP. ITP + H2O <=> IMP + Diphosphate (R00720, EC 3.6.1.66). Catalysed by XTP/dITP diphosphohydrolase: A254_01193; nucleoside triphosphate diphosphatase: mazG.
* ADP-ribose => D-Ribose 5-phosphate. ADP-ribose + H2O <=> AMP + D-Ribose 5-phosphate (R01054, EC 3.6.1.13, 3.6.1.-). Catalysed by ADP-ribose diphosphatase: A254_00280.
* XTP => Xanthosine 5'-phosphate. XTP + H2O <=> Xanthosine 5'-phosphate + Diphosphate (R02720, EC 3.6.1.66). Catalysed by XTP/dITP diphosphohydrolase: A254_01193.
* dITP => 2'-Deoxyinosine 5'-phosphate. dITP + H2O <=> 2'-Deoxyinosine 5'-phosphate + Diphosphate (R03531, EC 3.6.1.66). Catalysed by XTP/dITP diphosphohydrolase: A254_01193.
* 3'-AMP => Adenosine. 3'-AMP + H2O <=> Adenosine + Orthophosphate (R01562, EC 3.1.3.6). Catalysed by 5'/3'-nucleotidase: surE.
* Guanosine 3'-phosphate => Guanosine. Guanosine 3'-phosphate + H2O <=> Guanosine + Orthophosphate (R02148, EC 3.1.3.6). Catalysed by 5'/3'-nucleotidase: surE.
* Sulfate => Adenylyl sulfate. ATP + Sulfate <=> Diphosphate + Adenylyl sulfate (R00529, EC 2.7.7.4). Catalysed by sulfate adenylyltransferase subunit 1: cysN (A254_01202); sulfate adenylyltransferase subunit 2: cysD (A254_01201).
* Adenylyl sulfate => 3'-Phosphoadenylyl sulfate. ATP + Adenylyl sulfate <=> ADP + 3'-Phosphoadenylyl sulfate (R00509, EC 2.7.1.25). Catalysed by adenylylsulfate kinase: cysC (A254_01203).

This pathway is Purine metabolism - Zymomonas mobilis subsp. mobilis NRRL B-12526.
KEGG pathway zmr00230
Class: Metabolism > Nucleotide metabolism

Modules complete in this genome
* De novo purine biosynthesis, PRPP + glutamine => IMP (M00048)
* PRPP biosynthesis, ribose-5P => PRPP (M00005)
